Vitamin A metabolism in Campylobacter coli LMG 9853
Subsystem of AGORA2 Campylobacter coli LMG 9853, a genome-scale metabolic model of Campylobacter coli LMG 9853, version 2.01. It holds 4 reactions and 5 genes.

1. Retinol Dehydrogenase (All-Trans) (RDH1), EC 1.1.1.1, 1.1.1.105
   NAD+ + All-trans-Retinol <=> H+ + NADH + All-trans-Retinal  (cytosol)
   Genes: WP_002838717.1 or CCO81_RS05235
   Rhea 21287; KEGG R02124; MetaNetX MNXR103439

2. Retinol Isomerase (11-Cis) (RETI1), EC 5.2.1.7
   All-trans-Retinol <=> 11-cis-retinol  (cytosol)
   Genes: WP_002779151.1
   MetaNetX MNXR104002

3. Long-Chain-Alcohol O-Fatty-Acyltransferase (HMR_6671), EC 2.3.1.75, 2.3.1.76, 2.3.1.135
   Palmitoyl-CoA (n-C16:0CoA) + 11-cis-retinol <=> 11-Cis-Retinyl-Palmitate + CoA  (cytosol)
   Genes: CCO81_RS03090 or WP_002784232.1
   KEGG R08381

4. Acyl-CoA:retinol O-acyltransferase (RTNLAT)
   Acyl coenzyme A + All-trans-Retinol <=> Retinyl Ester + CoA + H+  (cytosol)
   Genes: WP_002784232.1 or CCO81_RS03090

Genes: CCO81_RS03090, WP_002784232.1, WP_002838717.1, CCO81_RS05235, WP_002779151.1